Reactions with no subsystem in an organism or community that the file does not name (part 53 of 106)
Subsystem of modelKMX_Inulinase (edkerk/pcSecYeastSpecies), a genome-scale metabolic model of an organism or community that the file does not name. It holds 17131 reactions and 738 genes.

11909. KLMA_10483 folding into c
   KLMA 10483 peptide → KLMA 10483 folding  (cytoplasm)

11910. KLMA_10483 Misfolding
   KLMA 10483 folding → KLMA 10483 misfolding  (cytoplasm)

11911. KLMA_10483 Misfolding
   KLMA 10483 misfolding → KLMA 10483 subunit  (cytoplasm)

11912. r_KLMA_10483_subunit_degradation
   978 ATP + 978 H2O + KLMA 10483 subunit → 978 H+ + 978 ADP + 978 phosphate + 41 L-glycine + 60 L-serine + 56 L-glutamate + 28 L-glutamine + 44 L-aspartate + 54 L-alanine + 44 L-asparagine + 30 L-arginine + 39 L-threonine + 10 L-cysteine + 13 L-tryptophan + 10 L-methionine + 71 L-leucine + 50 L-valine + 37 L-isoleucine + 53 L-lysine + 31 L-proline + 17 L-histidine + 29 L-phenylalanine + 37 L-tyrosine  (cytoplasm)

11913. KLMA_10488 folding into c
   KLMA 10488 peptide → KLMA 10488 folding  (cytoplasm)

11914. KLMA_10488 Misfolding
   KLMA 10488 folding → KLMA 10488 misfolding  (cytoplasm)

11915. KLMA_10488 Misfolding
   KLMA 10488 misfolding → KLMA 10488 subunit  (cytoplasm)

11916. r_KLMA_10488_subunit_degradation
   318 ATP + 318 H2O + KLMA 10488 subunit → 318 H+ + 318 ADP + 318 phosphate + 13 L-glycine + 17 L-serine + 23 L-glutamate + 9 L-glutamine + 13 L-aspartate + 16 L-alanine + 7 L-asparagine + 19 L-arginine + 12 L-threonine + 3 L-cysteine + L-tryptophan + 9 L-methionine + 24 L-leucine + 18 L-valine + 15 L-isoleucine + 16 L-lysine + 10 L-proline + 7 L-histidine + 8 L-phenylalanine + 6 L-tyrosine  (cytoplasm)

11917. KLMA_10498 signal peptide recognition
   KLMA 10498 peptide → KLMA 10498 translocate 1  (cytoplasm)

11918. KLMA_10498 signal peptide recognition
   KLMA 10498 translocate 1 → KLMA 10498 translocate 2  (cytoplasm)

11919. Biding of KLMA_10498-SRPC-SRC to the translocator SEC61C SRCPC and SRC dissociation
   2 H2O + 2 GTP + KLMA 10498 translocate 2 → H+ + 2 phosphate + 2 GDP + KLMA 10498 translocate 3  (cytoplasm)

11920. Biding of KLMA_10498-SRPC-SRC to the translocator SEC61C alternative SRCPC and SRC dissociation
   2 H2O + 2 GTP + KLMA 10498 translocate 2 → H+ + 2 phosphate + 2 GDP + KLMA 10498 translocate 3  (cytoplasm)

11921. KLMA_10505 folding into c
   KLMA 10505 peptide → KLMA 10505 folding  (cytoplasm)

11922. KLMA_10505 Misfolding
   KLMA 10505 folding → KLMA 10505 misfolding  (cytoplasm)

11923. KLMA_10505 Misfolding
   KLMA 10505 misfolding → KLMA 10505 subunit  (cytoplasm)

11924. r_KLMA_10505_subunit_degradation
   661 ATP + 661 H2O + KLMA 10505 subunit → 661 H+ + 661 ADP + 661 phosphate + 41 L-glycine + 30 L-serine + 33 L-glutamate + 14 L-glutamine + 32 L-aspartate + 43 L-alanine + 31 L-asparagine + 33 L-arginine + 21 L-threonine + 14 L-cysteine + 15 L-methionine + 37 L-leucine + 42 L-valine + 28 L-isoleucine + 23 L-lysine + 18 L-proline + 10 L-histidine + 20 L-phenylalanine + 25 L-tyrosine  (cytoplasm)

11925. KLMA_10506_Post_translation_PSTA_sec_RAC_complex
   KLMA 10506 peptide → KLMA 10506 translocate 1  (cytoplasm)

11926. KLMA_10506_Post_translation_PSTA_sec_Ssa1_Ydj1_Snl1_complex
   ATP + H2O + KLMA 10506 translocate 1 → H+ + ADP + phosphate + KLMA 10506 translocate 2  (cytoplasm)

11927. KLMA_10506_Post_translation_PSTA_sec_SEC61SEC63C_complex
   KLMA 10506 translocate 2 → KLMA 10506 translocate 3  (cytoplasm)

11928. KLMA_10508 signal peptide recognition
   KLMA 10508 peptide → KLMA 10508 translocate 1  (cytoplasm)

11929. KLMA_10508 signal peptide recognition
   KLMA 10508 translocate 1 → KLMA 10508 translocate 2  (cytoplasm)

11930. Biding of KLMA_10508-SRPC-SRC to the translocator SEC61C SRCPC and SRC dissociation
   2 H2O + 2 GTP + KLMA 10508 translocate 2 → H+ + 2 phosphate + 2 GDP + KLMA 10508 translocate 3  (cytoplasm)

11931. Biding of KLMA_10508-SRPC-SRC to the translocator SEC61C alternative SRCPC and SRC dissociation
   2 H2O + 2 GTP + KLMA 10508 translocate 2 → H+ + 2 phosphate + 2 GDP + KLMA 10508 translocate 3  (cytoplasm)

11932. KLMA_10511 folding into c
   KLMA 10511 peptide → KLMA 10511 folding  (cytoplasm)

11933. KLMA_10511 Misfolding
   KLMA 10511 folding → KLMA 10511 misfolding  (cytoplasm)

11934. KLMA_10511 Misfolding
   KLMA 10511 misfolding → KLMA 10511 subunit  (cytoplasm)

11935. r_KLMA_10511_subunit_degradation
   635 ATP + 635 H2O + KLMA 10511 subunit → 635 H+ + 635 ADP + 635 phosphate + 16 L-glycine + 43 L-serine + 36 L-glutamate + 27 L-glutamine + 25 L-aspartate + 24 L-alanine + 27 L-asparagine + 26 L-arginine + 29 L-threonine + 19 L-cysteine + 8 L-tryptophan + 16 L-methionine + 54 L-leucine + 26 L-valine + 16 L-isoleucine + 34 L-lysine + 19 L-proline + 15 L-histidine + 15 L-phenylalanine + 15 L-tyrosine  (cytoplasm)

11936. KLMA_10513 folding into c
   KLMA 10513 peptide → KLMA 10513 folding  (cytoplasm)

11937. KLMA_10513 Misfolding
   KLMA 10513 folding → KLMA 10513 misfolding  (cytoplasm)

11938. KLMA_10513 Misfolding
   KLMA 10513 misfolding → KLMA 10513 subunit  (cytoplasm)

11939. r_KLMA_10513_subunit_degradation
   309 ATP + 309 H2O + KLMA 10513 subunit → 309 H+ + 309 ADP + 309 phosphate + 15 L-glycine + 10 L-serine + 16 L-glutamate + 20 L-glutamine + 13 L-aspartate + 16 L-alanine + 3 L-asparagine + 17 L-arginine + 12 L-threonine + 4 L-cysteine + L-tryptophan + 6 L-methionine + 25 L-leucine + 20 L-valine + 6 L-isoleucine + 16 L-lysine + 15 L-proline + 10 L-histidine + 4 L-phenylalanine + 10 L-tyrosine  (cytoplasm)

11940. KLMA_10514 folding into c
   KLMA 10514 peptide → KLMA 10514 folding  (cytoplasm)

11941. KLMA_10514 Misfolding
   KLMA 10514 folding → KLMA 10514 misfolding  (cytoplasm)

11942. KLMA_10514 Misfolding
   KLMA 10514 misfolding → KLMA 10514 subunit  (cytoplasm)

11943. r_KLMA_10514_subunit_degradation
   486 ATP + 486 H2O + KLMA 10514 subunit → 486 H+ + 486 ADP + 486 phosphate + 34 L-glycine + 20 L-serine + 29 L-glutamate + 11 L-glutamine + 19 L-aspartate + 26 L-alanine + 16 L-asparagine + 17 L-arginine + 23 L-threonine + 4 L-cysteine + 8 L-tryptophan + 9 L-methionine + 32 L-leucine + 27 L-valine + 20 L-isoleucine + 27 L-lysine + 21 L-proline + 2 L-histidine + 14 L-phenylalanine + 16 L-tyrosine  (cytoplasm)

11944. KLMA_10516 signal peptide recognition
   KLMA 10516 peptide → KLMA 10516 translocate 1  (cytoplasm)

11945. KLMA_10516 signal peptide recognition
   KLMA 10516 translocate 1 → KLMA 10516 translocate 2  (cytoplasm)

11946. Biding of KLMA_10516-SRPC-SRC to the translocator SEC61C SRCPC and SRC dissociation
   2 H2O + 2 GTP + KLMA 10516 translocate 2 → H+ + 2 phosphate + 2 GDP + KLMA 10516 translocate 3  (cytoplasm)

11947. Biding of KLMA_10516-SRPC-SRC to the translocator SEC61C alternative SRCPC and SRC dissociation
   2 H2O + 2 GTP + KLMA 10516 translocate 2 → H+ + 2 phosphate + 2 GDP + KLMA 10516 translocate 3  (cytoplasm)

11948. KLMA_10518 signal peptide recognition
   KLMA 10518 peptide → KLMA 10518 translocate 1  (cytoplasm)

11949. KLMA_10518 signal peptide recognition
   KLMA 10518 translocate 1 → KLMA 10518 translocate 2  (cytoplasm)

11950. Biding of KLMA_10518-SRPC-SRC to the translocator SEC61C SRCPC and SRC dissociation
   2 H2O + 2 GTP + KLMA 10518 translocate 2 → H+ + 2 phosphate + 2 GDP + KLMA 10518 translocate 3  (cytoplasm)

11951. Biding of KLMA_10518-SRPC-SRC to the translocator SEC61C alternative SRCPC and SRC dissociation
   2 H2O + 2 GTP + KLMA 10518 translocate 2 → H+ + 2 phosphate + 2 GDP + KLMA 10518 translocate 3  (cytoplasm)

11952. KLMA_10519 signal peptide recognition
   KLMA 10519 peptide → KLMA 10519 translocate 1  (cytoplasm)

11953. KLMA_10519 signal peptide recognition
   KLMA 10519 translocate 1 → KLMA 10519 translocate 2  (cytoplasm)

11954. Biding of KLMA_10519-SRPC-SRC to the translocator SEC61C SRCPC and SRC dissociation
   2 H2O + 2 GTP + KLMA 10519 translocate 2 → H+ + 2 phosphate + 2 GDP + KLMA 10519 translocate 3  (cytoplasm)

11955. Biding of KLMA_10519-SRPC-SRC to the translocator SEC61C alternative SRCPC and SRC dissociation
   2 H2O + 2 GTP + KLMA 10519 translocate 2 → H+ + 2 phosphate + 2 GDP + KLMA 10519 translocate 3  (cytoplasm)

11956. KLMA_10524 folding into c
   KLMA 10524 peptide → KLMA 10524 folding  (cytoplasm)

11957. KLMA_10524 Misfolding
   KLMA 10524 folding → KLMA 10524 misfolding  (cytoplasm)

11958. KLMA_10524 Misfolding
   KLMA 10524 misfolding → KLMA 10524 subunit  (cytoplasm)

11959. r_KLMA_10524_subunit_degradation
   596 ATP + 596 H2O + KLMA 10524 subunit → 596 H+ + 596 ADP + 596 phosphate + 27 L-glycine + 26 L-serine + 50 L-glutamate + 23 L-glutamine + 23 L-aspartate + 27 L-alanine + 23 L-asparagine + 21 L-arginine + 14 L-threonine + 9 L-cysteine + 6 L-tryptophan + 8 L-methionine + 39 L-leucine + 37 L-valine + 20 L-isoleucine + 43 L-lysine + 17 L-proline + 8 L-histidine + 18 L-phenylalanine + 21 L-tyrosine  (cytoplasm)

11960. KLMA_10527 signal peptide recognition
   KLMA 10527 peptide → KLMA 10527 translocate 1  (cytoplasm)

11961. KLMA_10527 signal peptide recognition
   KLMA 10527 translocate 1 → KLMA 10527 translocate 2  (cytoplasm)

11962. Biding of KLMA_10527-SRPC-SRC to the translocator SEC61C SRCPC and SRC dissociation
   2 H2O + 2 GTP + KLMA 10527 translocate 2 → H+ + 2 phosphate + 2 GDP + KLMA 10527 translocate 3  (cytoplasm)

11963. Biding of KLMA_10527-SRPC-SRC to the translocator SEC61C alternative SRCPC and SRC dissociation
   2 H2O + 2 GTP + KLMA 10527 translocate 2 → H+ + 2 phosphate + 2 GDP + KLMA 10527 translocate 3  (cytoplasm)

11964. KLMA_10532_Post_translation_PSTA_sec_RAC_complex
   KLMA 10532 peptide → KLMA 10532 translocate 1  (cytoplasm)

11965. KLMA_10532_Post_translation_PSTA_sec_Ssa1_Ydj1_Snl1_complex
   ATP + H2O + KLMA 10532 translocate 1 → H+ + ADP + phosphate + KLMA 10532 translocate 2  (cytoplasm)

11966. KLMA_10532_Post_translation_PSTA_sec_SEC61SEC63C_complex
   KLMA 10532 translocate 2 → KLMA 10532 translocate 3  (cytoplasm)

11967. KLMA_10537 folding into c
   KLMA 10537 peptide → KLMA 10537 folding  (cytoplasm)

11968. KLMA_10537 Misfolding
   KLMA 10537 folding → KLMA 10537 misfolding  (cytoplasm)

11969. KLMA_10537 Misfolding
   KLMA 10537 misfolding → KLMA 10537 subunit  (cytoplasm)

11970. r_KLMA_10537_subunit_degradation
   761 ATP + 761 H2O + KLMA 10537 subunit → 761 H+ + 761 ADP + 761 phosphate + 28 L-glycine + 49 L-serine + 39 L-glutamate + 30 L-glutamine + 48 L-aspartate + 26 L-alanine + 35 L-asparagine + 33 L-arginine + 30 L-threonine + 4 L-cysteine + 9 L-tryptophan + 8 L-methionine + 45 L-leucine + 31 L-valine + 29 L-isoleucine + 34 L-lysine + 31 L-proline + 23 L-histidine + 33 L-phenylalanine + 22 L-tyrosine  (cytoplasm)

11971. KLMA_10540 folding into c
   KLMA 10540 peptide → KLMA 10540 folding  (cytoplasm)

11972. KLMA_10540 Misfolding
   KLMA 10540 folding → KLMA 10540 misfolding  (cytoplasm)

11973. KLMA_10540 Misfolding
   KLMA 10540 misfolding → KLMA 10540 subunit  (cytoplasm)

11974. r_KLMA_10540_subunit_degradation
   540 ATP + 540 H2O + KLMA 10540 subunit → 540 H+ + 540 ADP + 540 phosphate + 37 L-glycine + 23 L-serine + 23 L-glutamate + 9 L-glutamine + 30 L-aspartate + 43 L-alanine + 19 L-asparagine + 10 L-arginine + 21 L-threonine + L-cysteine + 2 L-tryptophan + 3 L-methionine + 41 L-leucine + 42 L-valine + 22 L-isoleucine + 40 L-lysine + 17 L-proline + 8 L-histidine + 20 L-phenylalanine + 6 L-tyrosine  (cytoplasm)

11975. KLMA_10545 signal peptide recognition
   KLMA 10545 peptide → KLMA 10545 translocate 1  (cytoplasm)

11976. KLMA_10545 signal peptide recognition
   KLMA 10545 translocate 1 → KLMA 10545 translocate 2  (cytoplasm)

11977. Biding of KLMA_10545-SRPC-SRC to the translocator SEC61C SRCPC and SRC dissociation
   2 H2O + 2 GTP + KLMA 10545 translocate 2 → H+ + 2 phosphate + 2 GDP + KLMA 10545 translocate 3  (cytoplasm)

11978. Biding of KLMA_10545-SRPC-SRC to the translocator SEC61C alternative SRCPC and SRC dissociation
   2 H2O + 2 GTP + KLMA 10545 translocate 2 → H+ + 2 phosphate + 2 GDP + KLMA 10545 translocate 3  (cytoplasm)

11979. KLMA_10546 signal peptide recognition
   KLMA 10546 peptide → KLMA 10546 translocate 1  (cytoplasm)

11980. KLMA_10546 signal peptide recognition
   KLMA 10546 translocate 1 → KLMA 10546 translocate 2  (cytoplasm)

11981. Biding of KLMA_10546-SRPC-SRC to the translocator SEC61C SRCPC and SRC dissociation
   2 H2O + 2 GTP + KLMA 10546 translocate 2 → H+ + 2 phosphate + 2 GDP + KLMA 10546 translocate 3  (cytoplasm)

11982. Biding of KLMA_10546-SRPC-SRC to the translocator SEC61C alternative SRCPC and SRC dissociation
   2 H2O + 2 GTP + KLMA 10546 translocate 2 → H+ + 2 phosphate + 2 GDP + KLMA 10546 translocate 3  (cytoplasm)

11983. KLMA_10547 signal peptide recognition
   KLMA 10547 peptide → KLMA 10547 translocate 1  (cytoplasm)

11984. KLMA_10547 signal peptide recognition
   KLMA 10547 translocate 1 → KLMA 10547 translocate 2  (cytoplasm)

11985. Biding of KLMA_10547-SRPC-SRC to the translocator SEC61C SRCPC and SRC dissociation
   2 H2O + 2 GTP + KLMA 10547 translocate 2 → H+ + 2 phosphate + 2 GDP + KLMA 10547 translocate 3  (cytoplasm)

11986. Biding of KLMA_10547-SRPC-SRC to the translocator SEC61C alternative SRCPC and SRC dissociation
   2 H2O + 2 GTP + KLMA 10547 translocate 2 → H+ + 2 phosphate + 2 GDP + KLMA 10547 translocate 3  (cytoplasm)

11987. KLMA_10559 signal peptide recognition
   KLMA 10559 peptide → KLMA 10559 translocate 1  (cytoplasm)

11988. KLMA_10559 signal peptide recognition
   KLMA 10559 translocate 1 → KLMA 10559 translocate 2  (cytoplasm)

11989. Biding of KLMA_10559-SRPC-SRC to the translocator SEC61C SRCPC and SRC dissociation
   2 H2O + 2 GTP + KLMA 10559 translocate 2 → H+ + 2 phosphate + 2 GDP + KLMA 10559 translocate 3  (cytoplasm)

11990. Biding of KLMA_10559-SRPC-SRC to the translocator SEC61C alternative SRCPC and SRC dissociation
   2 H2O + 2 GTP + KLMA 10559 translocate 2 → H+ + 2 phosphate + 2 GDP + KLMA 10559 translocate 3  (cytoplasm)

11991. KLMA_10587 folding into c
   KLMA 10587 peptide → KLMA 10587 folding  (cytoplasm)

11992. KLMA_10587 Misfolding
   KLMA 10587 folding → KLMA 10587 misfolding  (cytoplasm)

11993. KLMA_10587 Misfolding
   KLMA 10587 misfolding → KLMA 10587 subunit  (cytoplasm)

11994. r_KLMA_10587_subunit_degradation
   292 ATP + 292 H2O + KLMA 10587 subunit → 292 H+ + 292 ADP + 292 phosphate + 18 L-glycine + 14 L-serine + 19 L-glutamate + 6 L-glutamine + 11 L-aspartate + 20 L-alanine + 11 L-asparagine + 12 L-arginine + 10 L-threonine + L-cysteine + 4 L-methionine + 21 L-leucine + 16 L-valine + 20 L-isoleucine + 16 L-lysine + 6 L-proline + L-histidine + 12 L-phenylalanine + 8 L-tyrosine  (cytoplasm)

11995. KLMA_10592 folding into c
   KLMA 10592 peptide → KLMA 10592 folding  (cytoplasm)

11996. KLMA_10592 Misfolding
   KLMA 10592 folding → KLMA 10592 misfolding  (cytoplasm)

11997. KLMA_10592 Misfolding
   KLMA 10592 misfolding → KLMA 10592 subunit  (cytoplasm)

11998. r_KLMA_10592_subunit_degradation
   525 ATP + 525 H2O + KLMA 10592 subunit → 525 H+ + 525 ADP + 525 phosphate + 36 L-glycine + 26 L-serine + 32 L-glutamate + 13 L-glutamine + 21 L-aspartate + 41 L-alanine + 17 L-asparagine + 22 L-arginine + 18 L-threonine + L-cysteine + 3 L-tryptophan + 5 L-methionine + 32 L-leucine + 29 L-valine + 19 L-isoleucine + 23 L-lysine + 21 L-proline + 8 L-histidine + 19 L-phenylalanine + 19 L-tyrosine  (cytoplasm)

11999. KLMA_10598 signal peptide recognition
   KLMA 10598 peptide → KLMA 10598 translocate 1  (cytoplasm)

12000. KLMA_10598 signal peptide recognition
   KLMA 10598 translocate 1 → KLMA 10598 translocate 2  (cytoplasm)

12001. Biding of KLMA_10598-SRPC-SRC to the translocator SEC61C SRCPC and SRC dissociation
   2 H2O + 2 GTP + KLMA 10598 translocate 2 → H+ + 2 phosphate + 2 GDP + KLMA 10598 translocate 3  (cytoplasm)

12002. Biding of KLMA_10598-SRPC-SRC to the translocator SEC61C alternative SRCPC and SRC dissociation
   2 H2O + 2 GTP + KLMA 10598 translocate 2 → H+ + 2 phosphate + 2 GDP + KLMA 10598 translocate 3  (cytoplasm)

12003. KLMA_10599 signal peptide recognition
   KLMA 10599 peptide → KLMA 10599 translocate 1  (cytoplasm)

12004. KLMA_10599 signal peptide recognition
   KLMA 10599 translocate 1 → KLMA 10599 translocate 2  (cytoplasm)

12005. Biding of KLMA_10599-SRPC-SRC to the translocator SEC61C SRCPC and SRC dissociation
   2 H2O + 2 GTP + KLMA 10599 translocate 2 → H+ + 2 phosphate + 2 GDP + KLMA 10599 translocate 3  (cytoplasm)

12006. Biding of KLMA_10599-SRPC-SRC to the translocator SEC61C alternative SRCPC and SRC dissociation
   2 H2O + 2 GTP + KLMA 10599 translocate 2 → H+ + 2 phosphate + 2 GDP + KLMA 10599 translocate 3  (cytoplasm)

12007. KLMA_10633 folding into c
   KLMA 10633 peptide → KLMA 10633 folding  (cytoplasm)

12008. KLMA_10633 Misfolding
   KLMA 10633 folding → KLMA 10633 misfolding  (cytoplasm)

12009. KLMA_10633 Misfolding
   KLMA 10633 misfolding → KLMA 10633 subunit  (cytoplasm)

12010. r_KLMA_10633_subunit_degradation
   469 ATP + 469 H2O + KLMA 10633 subunit → 469 H+ + 469 ADP + 469 phosphate + 19 L-glycine + 22 L-serine + 25 L-glutamate + 10 L-glutamine + 16 L-aspartate + 35 L-alanine + 13 L-asparagine + 6 L-arginine + 22 L-threonine + 7 L-cysteine + 3 L-tryptophan + 7 L-methionine + 32 L-leucine + 25 L-valine + 27 L-isoleucine + 30 L-lysine + 24 L-proline + 13 L-histidine + 15 L-phenylalanine + 11 L-tyrosine  (cytoplasm)

12011. KLMA_10635 signal peptide recognition
   KLMA 10635 peptide → KLMA 10635 translocate 1  (cytoplasm)

12012. KLMA_10635 signal peptide recognition
   KLMA 10635 translocate 1 → KLMA 10635 translocate 2  (cytoplasm)

12013. Biding of KLMA_10635-SRPC-SRC to the translocator SEC61C SRCPC and SRC dissociation
   2 H2O + 2 GTP + KLMA 10635 translocate 2 → H+ + 2 phosphate + 2 GDP + KLMA 10635 translocate 3  (cytoplasm)

12014. Biding of KLMA_10635-SRPC-SRC to the translocator SEC61C alternative SRCPC and SRC dissociation
   2 H2O + 2 GTP + KLMA 10635 translocate 2 → H+ + 2 phosphate + 2 GDP + KLMA 10635 translocate 3  (cytoplasm)

12015. KLMA_10649 signal peptide recognition
   KLMA 10649 peptide → KLMA 10649 translocate 1  (cytoplasm)

12016. KLMA_10649 signal peptide recognition
   KLMA 10649 translocate 1 → KLMA 10649 translocate 2  (cytoplasm)

12017. Biding of KLMA_10649-SRPC-SRC to the translocator SEC61C SRCPC and SRC dissociation
   2 H2O + 2 GTP + KLMA 10649 translocate 2 → H+ + 2 phosphate + 2 GDP + KLMA 10649 translocate 3  (cytoplasm)

12018. Biding of KLMA_10649-SRPC-SRC to the translocator SEC61C alternative SRCPC and SRC dissociation
   2 H2O + 2 GTP + KLMA 10649 translocate 2 → H+ + 2 phosphate + 2 GDP + KLMA 10649 translocate 3  (cytoplasm)

12019. KLMA_10653_Post_translation_PSTA_sec_RAC_complex
   KLMA 10653 peptide → KLMA 10653 translocate 1  (cytoplasm)

12020. KLMA_10653_Post_translation_PSTA_sec_Ssa1_Ydj1_Snl1_complex
   ATP + H2O + KLMA 10653 translocate 1 → H+ + ADP + phosphate + KLMA 10653 translocate 2  (cytoplasm)

12021. KLMA_10653_Post_translation_PSTA_sec_SEC61SEC63C_complex
   KLMA 10653 translocate 2 → KLMA 10653 translocate 3  (cytoplasm)

12022. KLMA_10654_Post_translation_PSTA_sec_RAC_complex
   KLMA 10654 peptide → KLMA 10654 translocate 1  (cytoplasm)

12023. KLMA_10654_Post_translation_PSTA_sec_Ssa1_Ydj1_Snl1_complex
   ATP + H2O + KLMA 10654 translocate 1 → H+ + ADP + phosphate + KLMA 10654 translocate 2  (cytoplasm)

12024. KLMA_10654_Post_translation_PSTA_sec_SEC61SEC63C_complex
   KLMA 10654 translocate 2 → KLMA 10654 translocate 3  (cytoplasm)

12025. KLMA_10655_Post_translation_PSTA_sec_RAC_complex
   KLMA 10655 peptide → KLMA 10655 translocate 1  (cytoplasm)

12026. KLMA_10655_Post_translation_PSTA_sec_Ssa1_Ydj1_Snl1_complex
   ATP + H2O + KLMA 10655 translocate 1 → H+ + ADP + phosphate + KLMA 10655 translocate 2  (cytoplasm)

12027. KLMA_10655_Post_translation_PSTA_sec_SEC61SEC63C_complex
   KLMA 10655 translocate 2 → KLMA 10655 translocate 3  (cytoplasm)

12028. KLMA_10656 signal peptide recognition
   KLMA 10656 peptide → KLMA 10656 translocate 1  (cytoplasm)

12029. KLMA_10656 signal peptide recognition
   KLMA 10656 translocate 1 → KLMA 10656 translocate 2  (cytoplasm)

12030. Biding of KLMA_10656-SRPC-SRC to the translocator SEC61C SRCPC and SRC dissociation
   2 H2O + 2 GTP + KLMA 10656 translocate 2 → H+ + 2 phosphate + 2 GDP + KLMA 10656 translocate 3  (cytoplasm)

12031. Biding of KLMA_10656-SRPC-SRC to the translocator SEC61C alternative SRCPC and SRC dissociation
   2 H2O + 2 GTP + KLMA 10656 translocate 2 → H+ + 2 phosphate + 2 GDP + KLMA 10656 translocate 3  (cytoplasm)

12032. KLMA_10658 signal peptide recognition
   KLMA 10658 peptide → KLMA 10658 translocate 1  (cytoplasm)

12033. KLMA_10658 signal peptide recognition
   KLMA 10658 translocate 1 → KLMA 10658 translocate 2  (cytoplasm)

12034. Biding of KLMA_10658-SRPC-SRC to the translocator SEC61C SRCPC and SRC dissociation
   2 H2O + 2 GTP + KLMA 10658 translocate 2 → H+ + 2 phosphate + 2 GDP + KLMA 10658 translocate 3  (cytoplasm)

12035. Biding of KLMA_10658-SRPC-SRC to the translocator SEC61C alternative SRCPC and SRC dissociation
   2 H2O + 2 GTP + KLMA 10658 translocate 2 → H+ + 2 phosphate + 2 GDP + KLMA 10658 translocate 3  (cytoplasm)

12036. KLMA_10663 folding into c
   KLMA 10663 peptide → KLMA 10663 folding  (cytoplasm)

12037. KLMA_10663 Misfolding
   KLMA 10663 folding → KLMA 10663 misfolding  (cytoplasm)

12038. KLMA_10663 Misfolding
   KLMA 10663 misfolding → KLMA 10663 subunit  (cytoplasm)

12039. r_KLMA_10663_subunit_degradation
   197 ATP + 197 H2O + KLMA 10663 subunit → 197 H+ + 197 ADP + 197 phosphate + 12 L-glycine + 8 L-serine + 10 L-glutamate + 5 L-glutamine + 9 L-aspartate + 12 L-alanine + 5 L-asparagine + 7 L-arginine + 8 L-threonine + L-cysteine + 3 L-tryptophan + 3 L-methionine + 16 L-leucine + 11 L-valine + 10 L-isoleucine + 13 L-lysine + 7 L-proline + 2 L-histidine + 6 L-phenylalanine + 5 L-tyrosine  (cytoplasm)

12040. KLMA_10670 folding into c
   KLMA 10670 peptide → KLMA 10670 folding  (cytoplasm)

12041. KLMA_10670 Misfolding
   KLMA 10670 folding → KLMA 10670 misfolding  (cytoplasm)

12042. KLMA_10670 Misfolding
   KLMA 10670 misfolding → KLMA 10670 subunit  (cytoplasm)

12043. r_KLMA_10670_subunit_degradation
   721 ATP + 721 H2O + KLMA 10670 subunit → 721 H+ + 721 ADP + 721 phosphate + 32 L-glycine + 28 L-serine + 62 L-glutamate + 26 L-glutamine + 29 L-aspartate + 42 L-alanine + 16 L-asparagine + 35 L-arginine + 25 L-threonine + 3 L-cysteine + L-tryptophan + 11 L-methionine + 51 L-leucine + 39 L-valine + 30 L-isoleucine + 45 L-lysine + 24 L-proline + 13 L-histidine + 28 L-phenylalanine + 16 L-tyrosine  (cytoplasm)

12044. KLMA_10673 folding into c
   KLMA 10673 peptide → KLMA 10673 folding  (cytoplasm)

12045. KLMA_10673 Misfolding
   KLMA 10673 folding → KLMA 10673 misfolding  (cytoplasm)

12046. KLMA_10673 Misfolding
   KLMA 10673 misfolding → KLMA 10673 subunit  (cytoplasm)

12047. r_KLMA_10673_subunit_degradation
   214 ATP + 214 H2O + KLMA 10673 subunit → 214 H+ + 214 ADP + 214 phosphate + 14 L-glycine + 8 L-serine + 13 L-glutamate + 8 L-glutamine + 10 L-aspartate + 3 L-alanine + 8 L-asparagine + 8 L-arginine + 5 L-threonine + 5 L-cysteine + L-tryptophan + 6 L-methionine + 13 L-leucine + 11 L-valine + 9 L-isoleucine + 17 L-lysine + 6 L-proline + 12 L-phenylalanine + 9 L-tyrosine  (cytoplasm)

12048. KLMA_10677 folding into c
   KLMA 10677 peptide → KLMA 10677 folding  (cytoplasm)

12049. KLMA_10677 Misfolding
   KLMA 10677 folding → KLMA 10677 misfolding  (cytoplasm)

12050. KLMA_10677 Misfolding
   KLMA 10677 misfolding → KLMA 10677 subunit  (cytoplasm)

12051. r_KLMA_10677_subunit_degradation
   577 ATP + 577 H2O + KLMA 10677 subunit → 577 H+ + 577 ADP + 577 phosphate + 42 L-glycine + 28 L-serine + 24 L-glutamate + 16 L-glutamine + 25 L-aspartate + 42 L-alanine + 18 L-asparagine + 11 L-arginine + 24 L-threonine + 3 L-tryptophan + 3 L-methionine + 38 L-leucine + 33 L-valine + 25 L-isoleucine + 28 L-lysine + 23 L-proline + 18 L-histidine + 28 L-phenylalanine + 16 L-tyrosine  (cytoplasm)

12052. KLMA_10678_Post_translation_PSTA_sec_RAC_complex
   KLMA 10678 peptide → KLMA 10678 translocate 1  (cytoplasm)

12053. KLMA_10678_Post_translation_PSTA_sec_Ssa1_Ydj1_Snl1_complex
   ATP + H2O + KLMA 10678 translocate 1 → H+ + ADP + phosphate + KLMA 10678 translocate 2  (cytoplasm)

12054. KLMA_10678_Post_translation_PSTA_sec_SEC61SEC63C_complex
   KLMA 10678 translocate 2 → KLMA 10678 translocate 3  (cytoplasm)

12055. KLMA_10682 folding into c
   KLMA 10682 peptide → KLMA 10682 folding  (cytoplasm)

12056. KLMA_10682 Misfolding
   KLMA 10682 folding → KLMA 10682 misfolding  (cytoplasm)

12057. KLMA_10682 Misfolding
   KLMA 10682 misfolding → KLMA 10682 subunit  (cytoplasm)

12058. r_KLMA_10682_subunit_degradation
   414 ATP + 414 H2O + KLMA 10682 subunit → 414 H+ + 414 ADP + 414 phosphate + 28 L-glycine + 17 L-serine + 25 L-glutamate + 12 L-glutamine + 16 L-aspartate + 36 L-alanine + 10 L-asparagine + 9 L-arginine + 23 L-threonine + 4 L-cysteine + 2 L-tryptophan + 8 L-methionine + 24 L-leucine + 22 L-valine + 18 L-isoleucine + 23 L-lysine + 13 L-proline + 7 L-histidine + 11 L-phenylalanine + 12 L-tyrosine  (cytoplasm)

12059. KLMA_10683 folding into c
   KLMA 10683 peptide → KLMA 10683 folding  (cytoplasm)

12060. KLMA_10683 Misfolding
   KLMA 10683 folding → KLMA 10683 misfolding  (cytoplasm)

12061. KLMA_10683 Misfolding
   KLMA 10683 misfolding → KLMA 10683 subunit  (cytoplasm)

12062. r_KLMA_10683_subunit_degradation
   427 ATP + 427 H2O + KLMA 10683 subunit → 427 H+ + 427 ADP + 427 phosphate + 20 L-glycine + 14 L-serine + 27 L-glutamate + 12 L-glutamine + 18 L-aspartate + 19 L-alanine + 18 L-asparagine + 12 L-arginine + 16 L-threonine + 2 L-cysteine + 5 L-tryptophan + 3 L-methionine + 40 L-leucine + 23 L-valine + 23 L-isoleucine + 25 L-lysine + 17 L-proline + 8 L-histidine + 16 L-phenylalanine + 12 L-tyrosine  (cytoplasm)

12063. KLMA_10684 signal peptide recognition
   KLMA 10684 peptide → KLMA 10684 translocate 1  (cytoplasm)

12064. KLMA_10684 signal peptide recognition
   KLMA 10684 translocate 1 → KLMA 10684 translocate 2  (cytoplasm)

12065. Biding of KLMA_10684-SRPC-SRC to the translocator SEC61C SRCPC and SRC dissociation
   2 H2O + 2 GTP + KLMA 10684 translocate 2 → H+ + 2 phosphate + 2 GDP + KLMA 10684 translocate 3  (cytoplasm)

12066. Biding of KLMA_10684-SRPC-SRC to the translocator SEC61C alternative SRCPC and SRC dissociation
   2 H2O + 2 GTP + KLMA 10684 translocate 2 → H+ + 2 phosphate + 2 GDP + KLMA 10684 translocate 3  (cytoplasm)

12067. KLMA_10689_Post_translation_PSTB_sec_Sgt2_Get4_Get5_complex
   KLMA 10689 peptide → KLMA 10689 translocate 1  (cytoplasm)

12068. KLMA_10689_Post_translation_PSTB_sec_Get3_complex
   ATP + H2O + KLMA 10689 translocate 1 → H+ + ADP + phosphate + KLMA 10689 translocate 2  (cytoplasm)

12069. KLMA_10705 folding into c
   KLMA 10705 peptide → KLMA 10705 folding  (cytoplasm)

12070. KLMA_10705 Misfolding
   KLMA 10705 folding → KLMA 10705 misfolding  (cytoplasm)

12071. KLMA_10705 Misfolding
   KLMA 10705 misfolding → KLMA 10705 subunit  (cytoplasm)

12072. r_KLMA_10705_subunit_degradation
   287 ATP + 287 H2O + KLMA 10705 subunit → 287 H+ + 287 ADP + 287 phosphate + 12 L-glycine + 23 L-serine + 13 L-glutamate + 12 L-glutamine + 14 L-aspartate + 12 L-alanine + 11 L-asparagine + L-arginine + 9 L-threonine + L-cysteine + L-tryptophan + 2 L-methionine + 20 L-leucine + 20 L-valine + 18 L-isoleucine + 18 L-lysine + 11 L-proline + 5 L-histidine + 10 L-phenylalanine + 9 L-tyrosine  (cytoplasm)

12073. KLMA_10707 signal peptide recognition
   KLMA 10707 peptide → KLMA 10707 translocate 1  (cytoplasm)

12074. KLMA_10707 signal peptide recognition
   KLMA 10707 translocate 1 → KLMA 10707 translocate 2  (cytoplasm)

12075. Biding of KLMA_10707-SRPC-SRC to the translocator SEC61C SRCPC and SRC dissociation
   2 H2O + 2 GTP + KLMA 10707 translocate 2 → H+ + 2 phosphate + 2 GDP + KLMA 10707 translocate 3  (cytoplasm)

12076. Biding of KLMA_10707-SRPC-SRC to the translocator SEC61C alternative SRCPC and SRC dissociation
   2 H2O + 2 GTP + KLMA 10707 translocate 2 → H+ + 2 phosphate + 2 GDP + KLMA 10707 translocate 3  (cytoplasm)

12077. KLMA_10710 signal peptide recognition
   KLMA 10710 peptide → KLMA 10710 translocate 1  (cytoplasm)

12078. KLMA_10710 signal peptide recognition
   KLMA 10710 translocate 1 → KLMA 10710 translocate 2  (cytoplasm)

12079. Biding of KLMA_10710-SRPC-SRC to the translocator SEC61C SRCPC and SRC dissociation
   2 H2O + 2 GTP + KLMA 10710 translocate 2 → H+ + 2 phosphate + 2 GDP + KLMA 10710 translocate 3  (cytoplasm)

12080. Biding of KLMA_10710-SRPC-SRC to the translocator SEC61C alternative SRCPC and SRC dissociation
   2 H2O + 2 GTP + KLMA 10710 translocate 2 → H+ + 2 phosphate + 2 GDP + KLMA 10710 translocate 3  (cytoplasm)

12081. KLMA_10714 folding into c
   KLMA 10714 peptide → KLMA 10714 folding  (cytoplasm)

12082. KLMA_10714 Misfolding
   KLMA 10714 folding → KLMA 10714 misfolding  (cytoplasm)

12083. KLMA_10714 Misfolding
   KLMA 10714 misfolding → KLMA 10714 subunit  (cytoplasm)

12084. r_KLMA_10714_subunit_degradation
   412 ATP + 412 H2O + KLMA 10714 subunit → 412 H+ + 412 ADP + 412 phosphate + 19 L-glycine + 21 L-serine + 22 L-glutamate + 11 L-glutamine + 21 L-aspartate + 13 L-alanine + 16 L-asparagine + 14 L-arginine + 13 L-threonine + 8 L-cysteine + 3 L-tryptophan + 12 L-methionine + 28 L-leucine + 27 L-valine + 20 L-isoleucine + 15 L-lysine + 13 L-proline + 10 L-histidine + 13 L-phenylalanine + 19 L-tyrosine  (cytoplasm)

12085. KLMA_10717 signal peptide recognition
   KLMA 10717 peptide → KLMA 10717 translocate 1  (cytoplasm)

12086. KLMA_10717 signal peptide recognition
   KLMA 10717 translocate 1 → KLMA 10717 translocate 2  (cytoplasm)

12087. Biding of KLMA_10717-SRPC-SRC to the translocator SEC61C SRCPC and SRC dissociation
   2 H2O + 2 GTP + KLMA 10717 translocate 2 → H+ + 2 phosphate + 2 GDP + KLMA 10717 translocate 3  (cytoplasm)

12088. Biding of KLMA_10717-SRPC-SRC to the translocator SEC61C alternative SRCPC and SRC dissociation
   2 H2O + 2 GTP + KLMA 10717 translocate 2 → H+ + 2 phosphate + 2 GDP + KLMA 10717 translocate 3  (cytoplasm)

12089. KLMA_10731 folding into c
   KLMA 10731 peptide → KLMA 10731 folding  (cytoplasm)

12090. KLMA_10731 Misfolding
   KLMA 10731 folding → KLMA 10731 misfolding  (cytoplasm)

12091. KLMA_10731 Misfolding
   KLMA 10731 misfolding → KLMA 10731 subunit  (cytoplasm)

12092. r_KLMA_10731_subunit_degradation
   347 ATP + 347 H2O + KLMA 10731 subunit → 347 H+ + 347 ADP + 347 phosphate + 28 L-glycine + 15 L-serine + 21 L-glutamate + 6 L-glutamine + 17 L-aspartate + 24 L-alanine + 6 L-asparagine + 16 L-arginine + 13 L-threonine + 2 L-cysteine + 3 L-tryptophan + 6 L-methionine + 27 L-leucine + 21 L-valine + 15 L-isoleucine + 20 L-lysine + 6 L-proline + 5 L-histidine + 8 L-phenylalanine + 9 L-tyrosine  (cytoplasm)

12093. KLMA_10735 folding into c
   KLMA 10735 peptide → KLMA 10735 folding  (cytoplasm)

12094. KLMA_10735 Misfolding
   KLMA 10735 folding → KLMA 10735 misfolding  (cytoplasm)

12095. KLMA_10735 Misfolding
   KLMA 10735 misfolding → KLMA 10735 subunit  (cytoplasm)

12096. r_KLMA_10735_subunit_degradation
   282 ATP + 282 H2O + KLMA 10735 subunit → 282 H+ + 282 ADP + 282 phosphate + 17 L-glycine + 11 L-serine + 13 L-glutamate + 7 L-glutamine + 16 L-aspartate + 10 L-alanine + 5 L-asparagine + 14 L-arginine + 12 L-threonine + 5 L-cysteine + 6 L-methionine + 25 L-leucine + 13 L-valine + 19 L-isoleucine + 13 L-lysine + 10 L-proline + 3 L-histidine + 11 L-phenylalanine + 8 L-tyrosine  (cytoplasm)

12097. KLMA_10739 signal peptide recognition
   KLMA 10739 peptide → KLMA 10739 translocate 1  (cytoplasm)

12098. KLMA_10739 signal peptide recognition
   KLMA 10739 translocate 1 → KLMA 10739 translocate 2  (cytoplasm)

12099. Biding of KLMA_10739-SRPC-SRC to the translocator SEC61C SRCPC and SRC dissociation
   2 H2O + 2 GTP + KLMA 10739 translocate 2 → H+ + 2 phosphate + 2 GDP + KLMA 10739 translocate 3  (cytoplasm)

12100. Biding of KLMA_10739-SRPC-SRC to the translocator SEC61C alternative SRCPC and SRC dissociation
   2 H2O + 2 GTP + KLMA 10739 translocate 2 → H+ + 2 phosphate + 2 GDP + KLMA 10739 translocate 3  (cytoplasm)

12101. KLMA_10742 folding into c
   KLMA 10742 peptide → KLMA 10742 folding  (cytoplasm)

12102. KLMA_10742 Misfolding
   KLMA 10742 folding → KLMA 10742 misfolding  (cytoplasm)

12103. KLMA_10742 Misfolding
   KLMA 10742 misfolding → KLMA 10742 subunit  (cytoplasm)

12104. r_KLMA_10742_subunit_degradation
   659 ATP + 659 H2O + KLMA 10742 subunit → 659 H+ + 659 ADP + 659 phosphate + 43 L-glycine + 33 L-serine + 38 L-glutamate + 14 L-glutamine + 23 L-aspartate + 49 L-alanine + 28 L-asparagine + 17 L-arginine + 31 L-threonine + 3 L-cysteine + 4 L-tryptophan + 7 L-methionine + 37 L-leucine + 39 L-valine + 42 L-isoleucine + 37 L-lysine + 21 L-proline + 3 L-histidine + 22 L-phenylalanine + 17 L-tyrosine  (cytoplasm)

12105. KLMA_10747 folding into c
   KLMA 10747 peptide → KLMA 10747 folding  (cytoplasm)

12106. KLMA_10747 Misfolding
   KLMA 10747 folding → KLMA 10747 misfolding  (cytoplasm)

12107. KLMA_10747 Misfolding
   KLMA 10747 misfolding → KLMA 10747 subunit  (cytoplasm)

12108. r_KLMA_10747_subunit_degradation
   461 ATP + 461 H2O + KLMA 10747 subunit → 461 H+ + 461 ADP + 461 phosphate + 16 L-glycine + 25 L-serine + 33 L-glutamate + 13 L-glutamine + 19 L-aspartate + 23 L-alanine + 18 L-asparagine + 11 L-arginine + 15 L-threonine + 10 L-cysteine + 4 L-tryptophan + 5 L-methionine + 44 L-leucine + 23 L-valine + 16 L-isoleucine + 26 L-lysine + 16 L-proline + 8 L-histidine + 16 L-phenylalanine + 15 L-tyrosine  (cytoplasm)

12109. KLMA_10752 folding into c
   KLMA 10752 peptide → KLMA 10752 folding  (cytoplasm)

12110. KLMA_10752 Misfolding
   KLMA 10752 folding → KLMA 10752 misfolding  (cytoplasm)

12111. KLMA_10752 Misfolding
   KLMA 10752 misfolding → KLMA 10752 subunit  (cytoplasm)

12112. r_KLMA_10752_subunit_degradation
   404 ATP + 404 H2O + KLMA 10752 subunit → 404 H+ + 404 ADP + 404 phosphate + 15 L-glycine + 23 L-serine + 21 L-glutamate + 12 L-glutamine + 24 L-aspartate + 22 L-alanine + 14 L-asparagine + 11 L-arginine + 14 L-threonine + 2 L-cysteine + 2 L-tryptophan + 6 L-methionine + 39 L-leucine + 15 L-valine + 27 L-isoleucine + 24 L-lysine + 10 L-proline + 6 L-histidine + 12 L-phenylalanine + 13 L-tyrosine  (cytoplasm)

12113. KLMA_10762 signal peptide recognition
   KLMA 10762 peptide → KLMA 10762 translocate 1  (cytoplasm)

12114. KLMA_10762 signal peptide recognition
   KLMA 10762 translocate 1 → KLMA 10762 translocate 2  (cytoplasm)

12115. Biding of KLMA_10762-SRPC-SRC to the translocator SEC61C SRCPC and SRC dissociation
   2 H2O + 2 GTP + KLMA 10762 translocate 2 → H+ + 2 phosphate + 2 GDP + KLMA 10762 translocate 3  (cytoplasm)

12116. Biding of KLMA_10762-SRPC-SRC to the translocator SEC61C alternative SRCPC and SRC dissociation
   2 H2O + 2 GTP + KLMA 10762 translocate 2 → H+ + 2 phosphate + 2 GDP + KLMA 10762 translocate 3  (cytoplasm)

12117. KLMA_10763 folding into c
   KLMA 10763 peptide → KLMA 10763 folding  (cytoplasm)

12118. KLMA_10763 Misfolding
   KLMA 10763 folding → KLMA 10763 misfolding  (cytoplasm)

12119. KLMA_10763 Misfolding
   KLMA 10763 misfolding → KLMA 10763 subunit  (cytoplasm)

12120. r_KLMA_10763_subunit_degradation
   721 ATP + 721 H2O + KLMA 10763 subunit → 721 H+ + 721 ADP + 721 phosphate + 39 L-glycine + 43 L-serine + 39 L-glutamate + 15 L-glutamine + 27 L-aspartate + 47 L-alanine + 34 L-asparagine + 10 L-arginine + 39 L-threonine + 9 L-tryptophan + 11 L-methionine + 48 L-leucine + 35 L-valine + 32 L-isoleucine + 43 L-lysine + 15 L-proline + 19 L-histidine + 37 L-phenylalanine + 14 L-tyrosine  (cytoplasm)

12121. KLMA_10771 folding into c
   KLMA 10771 peptide → KLMA 10771 folding  (cytoplasm)

12122. KLMA_10771 Misfolding
   KLMA 10771 folding → KLMA 10771 misfolding  (cytoplasm)

12123. KLMA_10771 Misfolding
   KLMA 10771 misfolding → KLMA 10771 subunit  (cytoplasm)

12124. r_KLMA_10771_subunit_degradation
   510 ATP + 510 H2O + KLMA 10771 subunit → 510 H+ + 510 ADP + 510 phosphate + 25 L-glycine + 31 L-serine + 25 L-glutamate + 8 L-glutamine + 28 L-aspartate + 29 L-alanine + 23 L-asparagine + 18 L-arginine + 17 L-threonine + 8 L-cysteine + L-tryptophan + 7 L-methionine + 31 L-leucine + 35 L-valine + 33 L-isoleucine + 27 L-lysine + 10 L-proline + 11 L-histidine + 16 L-phenylalanine + 11 L-tyrosine  (cytoplasm)

12125. KLMA_10781 folding into c
   KLMA 10781 peptide → KLMA 10781 folding  (cytoplasm)

12126. KLMA_10781 Misfolding
   KLMA 10781 folding → KLMA 10781 misfolding  (cytoplasm)

12127. KLMA_10781 Misfolding
   KLMA 10781 misfolding → KLMA 10781 subunit  (cytoplasm)

12128. r_KLMA_10781_subunit_degradation
   501 ATP + 501 H2O + KLMA 10781 subunit → 501 H+ + 501 ADP + 501 phosphate + 18 L-glycine + 30 L-serine + 26 L-glutamate + 13 L-glutamine + 21 L-aspartate + 28 L-alanine + 22 L-asparagine + 16 L-arginine + 21 L-threonine + 8 L-cysteine + 5 L-tryptophan + 9 L-methionine + 41 L-leucine + 20 L-valine + 34 L-isoleucine + 20 L-lysine + 14 L-proline + 12 L-histidine + 17 L-phenylalanine + 12 L-tyrosine  (cytoplasm)

12129. KLMA_10782 signal peptide recognition
   KLMA 10782 peptide → KLMA 10782 translocate 1  (cytoplasm)

12130. KLMA_10782 signal peptide recognition
   KLMA 10782 translocate 1 → KLMA 10782 translocate 2  (cytoplasm)

12131. Biding of KLMA_10782-SRPC-SRC to the translocator SEC61C SRCPC and SRC dissociation
   2 H2O + 2 GTP + KLMA 10782 translocate 2 → H+ + 2 phosphate + 2 GDP + KLMA 10782 translocate 3  (cytoplasm)

12132. Biding of KLMA_10782-SRPC-SRC to the translocator SEC61C alternative SRCPC and SRC dissociation
   2 H2O + 2 GTP + KLMA 10782 translocate 2 → H+ + 2 phosphate + 2 GDP + KLMA 10782 translocate 3  (cytoplasm)

12133. KLMA_10783 folding into c
   KLMA 10783 peptide → KLMA 10783 folding  (cytoplasm)

12134. KLMA_10783 Misfolding
   KLMA 10783 folding → KLMA 10783 misfolding  (cytoplasm)

12135. KLMA_10783 Misfolding
   KLMA 10783 misfolding → KLMA 10783 subunit  (cytoplasm)